Pathway: Quorum sensing - Variovorax sp. PAMC26660
KEGG pathway vaz02024
Organism: Variovorax sp. PAMC26660 (Prokaryotes > Bacteria > Betaproteobacteria > Variovorax)
The steps and any description are KEGG's general ones. This genome's genes are matched to them by orthology.
Only part of this genome's gene assignments is listed here.
Class: Cellular Processes > Cellular community - prokaryotes

Quorum sensing (QS) is a regulatory system that allows bacteria to share information about cell density and adjust gene expression accordingly. All QS bacteria produce and release chemical signal molecules called autoinducers (AIs) that increase in concentration as a function of cell density. The most commonly studied AIs belong to one of the following three categories: acylated homoserine lactones, also referred to as AI-1, used by Gram-negative bacteria; peptide signals, used by Gram-positive bacteria; and AI-2, used by both Gram-negative and Gram-positive bacteria. QS can be divided into at least 4 steps: production of AIs by the bacterial cell; release of AIs, either actively or passively, into the surrounding environment; recognition of AIs by specific receptors; and leading to changes in gene regulation once they exceed a threshold concentration. The processes controlled by QS include virulence, competence, conjugation, antibiotic production, motility, sporulation, and biofilm formation.

[Genes]
H7F35_17825: phospholipase C, phosphocholine-specific [K01114; EC 3.1.4.3]
H7F35_25190: phospholipase C, phosphocholine-specific [K01114; EC 3.1.4.3]
H7F35_16955: 3-deoxy-7-phosphoheptulonate synthase [K01626; EC 2.5.1.54]
H7F35_17460: 3-deoxy-7-phosphoheptulonate synthase [K01626; EC 2.5.1.54]
H7F35_15370: anthranilate synthase component I [K01657; EC 4.1.3.27]
H7F35_15380: anthranilate synthase component II [K01658; EC 4.1.3.27]
H7F35_23585: ABC transporter ATP-binding protein [K01996]
H7F35_15600: branched-chain amino acid ABC transporter permease [K01998]
H7F35_18740: branched-chain amino acid ABC transporter permease [K01998]
H7F35_07275: ABC transporter substrate-binding protein [K01999]
H7F35_10020: ABC transporter substrate-binding protein [K01999]
H7F35_11285: branched-chain amino acid ABC transporter substrate-binding protein [K01999]
H7F35_22175: branched-chain amino acid ABC transporter substrate-binding protein [K01999]
H7F35_23590: ABC transporter substrate-binding protein [K01999]
H7F35_30355: branched-chain amino acid ABC transporter substrate-binding protein [K01999]
H7F35_30920: branched-chain amino acid ABC transporter substrate-binding protein [K01999]
H7F35_31930: ABC transporter substrate-binding protein [K02035]
H7F35_09505: ABC transporter permease subunit [K02053]
H7F35_13685: ABC transporter permease [K02054]
flhC (H7F35_03890): flagellar transcriptional activator FlhC [K02402]
flhD (H7F35_03895): flagellar transcriptional activator FlhD [K02403]
secA (H7F35_05150): preprotein translocase subunit SecA [K03070; EC 7.4.2.8]
secE (H7F35_15435): preprotein translocase subunit SecE [K03073]
secG (H7F35_00080): preprotein translocase subunit SecG [K03075]
secY (H7F35_10220): preprotein translocase subunit SecY [K03076]
ffh (H7F35_17045): signal recognition particle subunit SRP54 [K03106; EC 3.6.5.4]
ftsY (H7F35_06455): fused signal recognition particle receptor [K03110]
yajC (H7F35_10640): preprotein translocase subunit YajC [K03210]
yidC (H7F35_11775): YidC/Oxa1 family membrane protein insertase [K03217]
hfq (H7F35_26825): host factor-I protein [K03666]
kdpE (H7F35_09820): two-component system, OmpR family, KDP operon response regulator KdpE [K07667]
ribD (H7F35_33580): bifunctional diaminohydroxyphosphoribosylaminopyrimidine deaminase/5-amino-6-(5-phosphoribosylamino)uracil reductase RibD [K11752; EC 3.5.4.26, 1.1.1.193]
mexI (H7F35_09945): multidrug efflux pump [K18307]
